One subsystem of Generic genome-scale metabolic model of Homo sapiens (jyryu3161/troppo), a genome-scale metabolic model of Homo sapiens: 19 reactions and 16 genes.

1. HMR_3275, EC 1.3.8.7, 1.3.8.8, 1.3.8.9, 1.3.99.-
   FAD + linoleoyl-CoA -> FADH2 + trans,cis,cis-2,9,12-octadecatrienoyl-CoA  (mitochondria)
   Genes: ACADVL or ACADL or ACADM or ACAD9
   Evidence: PMID 8973539, 10407780, 11356167

2. HMR_3277, EC 4.2.1.17
   H2O + trans,cis,cis-2,9,12-octadecatrienoyl-CoA -> (3S)-3-hydroxylinoleoyl-CoA  (mitochondria)
   Genes: HADHA and EHHADH and ECHS1
   Evidence: PMID 9920399, 10407780, 7923814, 9568246

3. HMR_3278, EC 1.1.1.35, 1.1.1.211
   (3S)-3-hydroxylinoleoyl-CoA + NAD+ -> 3-oxolinoleoyl-CoA + H+ + NADH  (mitochondria)
   Genes: HSD17B10 and HADHA and HADH
   Evidence: PMID 7846063

4. HMR_3279, EC 2.3.1.16, 1.1.1.211
   3-oxolinoleoyl-CoA + CoA -> acetyl-CoA + cis,cis-palmito-7,10-dienoyl-CoA  (mitochondria)
   Genes: HADHA and HADHB and ACAA2
   Evidence: PMID 10407780, 9920399, 7923814, 9568246

5. HMR_3280, EC 1.3.8.7, 1.3.8.8, 1.3.8.9, 1.3.99.-
   cis,cis-palmito-7,10-dienoyl-CoA + FAD -> FADH2 + trans,cis,cis-2,7,10-hexadecatrienoyl-CoA  (mitochondria)
   Genes: ACADVL or ACADL or ACADM or ACAD9
   Evidence: PMID 8973539, 10407780, 11356167

6. HMR_3281, EC 4.2.1.17
   H2O + trans,cis,cis-2,7,10-hexadecatrienoyl-CoA -> (3S)-3-hydroxy-cis,cis-palmito-7,10-dienoyl-CoA  (mitochondria)
   Genes: HADHA and EHHADH and ECHS1
   Evidence: PMID 9920399, 9568246, 7923814, 10407780, 7775433, 10407780

7. HMR_3282, EC 1.1.1.35, 1.1.1.211
   (3S)-3-hydroxy-cis,cis-palmito-7,10-dienoyl-CoA + NAD+ -> 3-oxo-cis,cis-7,10-hexadecadienoyl-CoA + H+ + NADH  (mitochondria)
   Genes: HSD17B10 and HADHA and HADH
   Evidence: PMID 10407780, 7775433

8. HMR_3283, EC 2.3.1.16, 1.1.1.211
   3-oxo-cis,cis-7,10-hexadecadienoyl-CoA + CoA -> acetyl-CoA + cis,cis-myristo-5,8-dienoyl-CoA  (mitochondria)
   Genes: HADHA and HADHB and ACAA2
   Evidence: PMID 10407780, 9568246, 7923814, 9920399, 7775433, 10407780

9. HMR_3284, EC 1.3.8.7, 1.3.8.8, 1.3.8.9, 1.3.99.-
   cis,cis-myristo-5,8-dienoyl-CoA + FAD -> FADH2 + trans-2-cis,cis-5,8-tetradecatrienoyl-CoA  (mitochondria)
   Genes: ACADVL or ACADL or ACADM or ACAD9
   Evidence: PMID 8973539, 10407780, 11356167

10. HMR_3285, EC 4.2.1.17
   H2O + trans-2-cis,cis-5,8-tetradecatrienoyl-CoA -> 3(S)-hydroxy-(5Z,8Z)-tetradecadienoyl-CoA  (mitochondria)
   Genes: HADHA and EHHADH and ECHS1

11. HMR_3286, EC 1.1.1.35, 1.1.1.211
   3(S)-hydroxy-(5Z,8Z)-tetradecadienoyl-CoA + NAD+ -> 3-oxo-cis,cis-5,8-tetradecadienoyl-CoA + H+ + NADH  (mitochondria)
   Genes: HSD17B10 and HADHA and HADH

12. HMR_3287, EC 2.3.1.16, 1.1.1.211
   3-oxo-cis,cis-5,8-tetradecadienoyl-CoA + CoA -> acetyl-CoA + cis,cis-3,6-dodecadienoyl-CoA  (mitochondria)
   Genes: HADHA and HADHB and ACAA2

13. HMR_3288, EC 5.3.3.8, 5.3.3.-
   cis,cis-3,6-dodecadienoyl-CoA -> trans,cis-lauro-2,6-dienoyl-CoA  (mitochondria)
   Genes: ECH1 or ECI1 or ECI2 or EHHADH
   Evidence: PMID 10407780

14. HMR_3290, EC 4.2.1.17
   H2O + trans,cis-lauro-2,6-dienoyl-CoA -> (3S)-3-hydroxydodec-cis-6-enoyl-CoA  (mitochondria)
   Genes: HADHA and EHHADH and ECHS1
   Evidence: PMID 9920399, 10407780, 7923814, 9568246

15. HMR_3292, EC 1.1.1.35, 1.1.1.211
   (3S)-3-hydroxydodec-cis-6-enoyl-CoA + NAD+ -> 3-oxolaur-6-cis-enoyl-CoA + H+ + NADH  (mitochondria)
   Genes: HSD17B10 and HADHA and HADH

16. HMR_3293, EC 2.3.1.16, 1.1.1.211
   3-oxolaur-6-cis-enoyl-CoA + CoA -> 4-cis-decenoyl-CoA + acetyl-CoA  (mitochondria)
   Genes: HADHA and HADHB and ACAA2
   Evidence: PMID 7923814, 9920399, 10407780, 9568246

17. HMR_3294, EC 1.3.8.7, 1.3.8.8, 1.3.8.9, 1.3.99.-
   4-cis-decenoyl-CoA + FAD -> 2-trans-4-cis-decadienoyl-CoA + FADH2  (mitochondria)
   Genes: ACADVL or ACADL or ACADM or ACAD9
   Evidence: PMID 8973539, 10407780, 11356167

18. 2, 4-Dienoyl Coenzyme A Reductase (NADPH), EC 1.3.1.34
   2-trans-4-cis-decadienoyl-CoA + H+ + NADH -> NAD+ + trans-3-decenoyl-CoA  (mitochondria)
   Genes: DECR1 or DECR2
   Evidence: PMID 7775433, 11356164

19. HMR_3298, EC 5.3.3.8
   (2E)-decenoyl-CoA <-> trans-3-decenoyl-CoA  (mitochondria)
   Genes: ECI1 or ECI2
   Evidence: PMID 11356164, 7775433

Genes: ACADVL, ACADL, ACADM, ACAD9, HADHA, EHHADH, ECHS1, HSD17B10, HADH, HADHB, ACAA2, ECH1, ECI1, ECI2, DECR1, DECR2

Subsystem: Beta oxidation of di-unsaturated fatty acids (n-6) (mitochondrial)